Unassigned in Dyadobacter fermentans DSM 18053
Subsystem of AGORA 1.03 Dyadobacter fermentans DSM 18053, a genome-scale metabolic model of Dyadobacter fermentans DSM 18053. It holds 6 reactions and 5 genes.

1. Propanoate:CoA ligase (AMP-forming) irreversible
   ATP + H+ + propionate → Propinol adenylate + Diphosphate  (cytosol)
   Genes: g.1690.peg.4140

2. Propinol Adenylate:Coa Ligase (AMP-Forming) Ec:6.2.1.17 Ec:6.2.1.1
   Propinol adenylate + CoA ⇌ AMP + H+ + Propanoyl-CoA  (cytosol)
   Genes: g.1690.peg.4140

3. D-Glyceraldehyde:NAD+ Oxidoreductase Ec:1.2.1.3
   D-Glyceraldehyde + H2O + NAD+ ⇌ D-glycerate + 2 H+ + NADH  (cytosol)
   Genes: g.1690.peg.5841 or g.1690.peg.4136

4. ATP:(R)-Glycerate 3-Phosphotransferase Ec:2.7.1.31
   ATP + D-glycerate → 3-Phospho-D-glycerate + ADP + H+  (cytosol)
   Genes: g.1690.peg.4625

5. Isocitrate:NADP+ Oxidoreductase (Decarboxylating) Ec:1.1.1.42
   Isocitrate + NADP+ ⇌ oxalatosuccinate(3-) + H+ + NADPH  (cytosol)
   Genes: g.1690.peg.3771

6. Oxalosuccinate:NADP+ Oxidoreductase (Decarboxylating) Ec:1.1.1.42
   oxalatosuccinate(3-) + H+ → 2-Oxoglutarate + CO2  (cytosol)
   Genes: g.1690.peg.3771